Staphylococcus_intermedius_ATCC_27335 (opencobra/cobratoolbox): Purine synthesis
Organism: Staphylococcus intermedius
10 reactions and 8 genes.

reaction | equation | compartment | EC | gene rule | PMID
ADSL1r: adenylsuccinate lyase | N6-(1,2-Dicarboxyethyl)-AMP <-> AMP + Fumarate | cytosol | 4.3.2.2 | g.31991.CDS.611 or g.31991.CDS.611 | -
ADSL2r: adenylosuccinate lyase | (S)-2-[5-Amino-1-(5-phospho-D-ribosyl)imidazole-4-carboxamido]succinate <-> Fumarate + 5-Amino-1-(5-Phospho-D-ribosyl)imidazole-4-carboxamide | cytosol | 4.3.2.2 | g.31991.CDS.611 or g.31991.CDS.611 | -
AICART: phosphoribosylaminoimidazolecarboxamide formyltransferase | 5-Amino-1-(5-Phospho-D-ribosyl)imidazole-4-carboxamide + 10-Formyltetrahydrofolate <-> 5-Formamido-1-(5-phospho-D-ribosyl)imidazole-4-carboxamide + 5,6,7,8-Tetrahydrofolate | cytosol | 2.1.2.3 | g.31991.CDS.49 and g.31991.CDS.49 | -
IMPC: IMP cyclohydrolase | Water + IMP <-> 5-Formamido-1-(5-phospho-D-ribosyl)imidazole-4-carboxamide | cytosol | 2.1.2.3, 3.5.4.10 | g.31991.CDS.49 and g.31991.CDS.49 | -
GLUPRT: glutamine phosphoribosyldiphosphate amidotransferase | Water + 5-Phospho-alpha-D-ribose 1-diphosphate + L-glutamine -> L-glutamate(1-) + Diphosphate + 5-Phospho-beta-D-ribosylamine | cytosol | 2.4.2.14 | g.31991.CDS.452 | -
PRAGS: phosphoribosylglycinamide synthetase | ATP + Glycine + 5-Phospho-beta-D-ribosylamine -> proton + ADP + hydrogenphosphate + N1-(5-Phospho-D-ribosyl)glycinamide | cytosol | - | g.31991.CDS.40 | -
GARFTi: phosphoribosylglycinamide formyltransferase, irreversible | 10-Formyltetrahydrofolate + N1-(5-Phospho-D-ribosyl)glycinamide -> proton + 5,6,7,8-Tetrahydrofolate + N2-Formyl-N1-(5-phospho-D-ribosyl)glycinamide | cytosol | - | g.31991.CDS.737 or g.31991.CDS.737 | -
PRFGS: phosphoribosylformylglycinamidine synthase | Water + ATP + L-glutamine + N2-Formyl-N1-(5-phospho-D-ribosyl)glycinamide -> proton + L-glutamate(1-) + ADP + hydrogenphosphate + 2-(Formamido)-N1-(5-phospho-D-ribosyl)acetamidine | cytosol | 6.3.5.3 | unknown gene and g.31991.CDS.804 and g.31991.CDS.804 | -
PRAIS: phosphoribosylaminoimidazole synthase | ATP + 2-(Formamido)-N1-(5-phospho-D-ribosyl)acetamidine -> 2 proton + ADP + hydrogenphosphate + 5-amino-1-(5-phospho-D-ribosyl)imidazole | cytosol | 6.3.3.1 | g.31991.CDS.334 or g.31991.CDS.334 | -
PRASCSi: phosphoribosylaminoimidazolesuccinocarboxamide synthase | ATP + L-aspartate(1-) + 5-amino-1-(5-phospho-D-ribosyl)imidazole-4-carboxylate -> proton + ADP + hydrogenphosphate + (S)-2-[5-Amino-1-(5-phospho-D-ribosyl)imidazole-4-carboxamido]succinate | cytosol | 6.3.2.6 | g.31991.CDS.929 or g.31991.CDS.334 | -

Genes: g.31991.CDS.611, g.31991.CDS.49, g.31991.CDS.737, g.31991.CDS.452, g.31991.CDS.40, g.31991.CDS.334, g.31991.CDS.929, g.31991.CDS.804